Pentose phosphate pathway in an organism or community that the file does not name
Subsystem of bin46.fa_assembly.RAST.mdl (vicru93/Community-scale-metabolic-modelling-in-AD), a genome-scale metabolic model of an organism or community that the file does not name. It holds 9 reactions and 22 genes.
The model file names no subsystems; reactions are grouped by the subsystem or pathway that their identifiers have in BiGG, VMH, KEGG or MetaCyc, so a group may be only a fragment of its pathway.

reaction | equation | compartment | EC | gene rule | PMID
rxn00772_c0: ATP:D-ribose 5-phosphotransferase | ATP + D-Ribose => ADP + H+ + ribose-5-phosphate | cytosol | 2.7.1.15 | bin46.fa_assembly.RAST.CDS.1232 and bin46.fa_assembly.RAST.CDS.1232_mRNA | -
rxn00777_c0: D-ribose-5-phosphate aldose-ketose-isomerase | ribose-5-phosphate <=> D-Ribulose5-phosphate | cytosol | 5.3.1.6 | bin46.fa_assembly.RAST.CDS.1825 and bin46.fa_assembly.RAST.CDS.1825_mRNA | -
rxn01116_c0: D-Ribulose-5-phosphate 3-epimerase | D-Ribulose5-phosphate <=> D-Xylulose5-phosphate | cytosol | 5.1.3.1 | bin46.fa_assembly.RAST.CDS.1701 and bin46.fa_assembly.RAST.CDS.79_mRNA and bin46.fa_assembly.RAST.CDS.1809 and bin46.fa_assembly.RAST.CDS.1701_mRNA and bin46.fa_assembly.RAST.CDS.1809_mRNA and bin46.fa_assembly.RAST.CDS.79 | -
rxn01200_c0: Sedoheptulose-7-phosphate:D-glyceraldehyde-3-phosphate glycolaldehyde transferase | Glyceraldehyde3-phosphate + Sedoheptulose7-phosphate <=> ribose-5-phosphate + D-Xylulose5-phosphate | cytosol | 2.2.1.1 | bin46.fa_assembly.RAST.CDS.602_mRNA and bin46.fa_assembly.RAST.CDS.602 and bin46.fa_assembly.RAST.CDS.996 and bin46.fa_assembly.RAST.CDS.996_mRNA | -
rxn00770_c0: ATP:D-ribose-5-phosphate diphosphotransferase | ATP + ribose-5-phosphate <=> AMP + H+ + PRPP | cytosol | 2.7.6.1 | bin46.fa_assembly.RAST.CDS.1821_mRNA and bin46.fa_assembly.RAST.CDS.1821 | -
rxn00784_c0: 2-deoxy-D-ribose-5-phosphate acetaldehyde-lyase (D-glyceraldehyde-3-phosphate-forming) | deoxyribose-5-phosphate <=> Acetaldehyde + Glyceraldehyde3-phosphate | cytosol | 4.1.2.4 | bin46.fa_assembly.RAST.CDS.164 and bin46.fa_assembly.RAST.CDS.164_mRNA | -
rxn01333_c0: sedoheptulose-7-phosphate:D-glyceraldehyde-3-phosphate glyceronetransferase | Glyceraldehyde3-phosphate + Sedoheptulose7-phosphate <=> D-fructose-6-phosphate + D-Erythrose4-phosphate | cytosol | 2.2.1.2 | bin46.fa_assembly.RAST.CDS.1430 and bin46.fa_assembly.RAST.CDS.1430_mRNA | -
rxn01987_c0: Deoxyribokinase | ADP + H+ + deoxyribose-5-phosphate <=> ATP + Thyminose | cytosol | 2.7.1.15 | bin46.fa_assembly.RAST.CDS.1232 and bin46.fa_assembly.RAST.CDS.1232_mRNA | -
rxn01107_c0: D-Glucono-1,5-lactone lactonohydrolase | H2O + Gluconolactone => H+ + GLCN | cytosol | 3.1.1.17 | bin46.fa_assembly.RAST.CDS.1437 and bin46.fa_assembly.RAST.CDS.1437_mRNA | -

Genes: bin46.fa_assembly.RAST.CDS.1825, bin46.fa_assembly.RAST.CDS.1825_mRNA, bin46.fa_assembly.RAST.CDS.1232, bin46.fa_assembly.RAST.CDS.1232_mRNA, bin46.fa_assembly.RAST.CDS.1701, bin46.fa_assembly.RAST.CDS.79_mRNA, bin46.fa_assembly.RAST.CDS.1809, bin46.fa_assembly.RAST.CDS.1701_mRNA, bin46.fa_assembly.RAST.CDS.1809_mRNA, bin46.fa_assembly.RAST.CDS.79, bin46.fa_assembly.RAST.CDS.1430, bin46.fa_assembly.RAST.CDS.1430_mRNA, bin46.fa_assembly.RAST.CDS.164, bin46.fa_assembly.RAST.CDS.164_mRNA, bin46.fa_assembly.RAST.CDS.1821_mRNA, bin46.fa_assembly.RAST.CDS.1821, bin46.fa_assembly.RAST.CDS.602_mRNA, bin46.fa_assembly.RAST.CDS.602, bin46.fa_assembly.RAST.CDS.996, bin46.fa_assembly.RAST.CDS.996_mRNA, bin46.fa_assembly.RAST.CDS.1437, bin46.fa_assembly.RAST.CDS.1437_mRNA